AGORA2 Salmonella enterica subsp enterica serovar Gallinarum str 287 91: Xenobiotics metabolism
Organism: Salmonella enterica subsp enterica serovar Gallinarum str 287 91
45 reactions and 41 genes.

1. alcophosphamide:NAD+ oxidoreductase (APOR)
   Aldophosphamide + H+ + NADH <=> Alcophosphamide + NAD+  (cytosol)
   Genes: SG_RS21795 or WP_000645181.1 or SG_RS06935 or WP_000152555.1 or SG_RS07895 or WP_000864922.1

2. 2-carboxybenzaldehyde dehydrogenase (CBZALDDH)
   H2O + NAD+ + o-Formylbenzoic acid <=> 2 H+ + NADH + Phthalate  (cytosol)
   Genes: WP_000799943.1 or WP_001289141.1 or SG_RS19720

3. 2-Hydroxy-6-oxo-6-(2-carboxyphenyl)-hexa-2,4-dienoate hydrolase (HOHDNTH)
   2-Hydroxy-6-oxo-6-(2-carboxyphenyl)-hexa-2,4-dienoate + H2O <=> H+ + 2-Oxopent-4-enoate + Phthalate  (cytosol)
   Genes: SG_RS10390

4. 2-Hydroxy-6-oxo-(2-aminophenyl)-hexa-2,4-dienoate benzoylhydrolase (HOAPHDBH)
   2-Hydroxy-6-oxo-(2-aminophenyl)-hexa-2,4-dienoate + H2O <=> anthranilate + H+ + 2-Oxopent-4-enoate  (cytosol)
   Genes: SG_RS10390

5. 2-Hydroxy-6-oxo-octa-2,4-dienoate acylhydrolase (HOODAH)
   2-Hydroxy-6-oxo-octa-2,4-dienoate + H2O <=> H+ + 2-Oxopent-4-enoate + Propionate  (cytosol)
   Genes: SG_RS10390

6. Cyclohexylamine:oxygen oxidoreductase (deaminating) (CHAOR)
   Cyclohexylamine + H2O + O2 => Cyclohexanone + Hydrogen peroxide + Ammonium  (cytosol)
   Genes: SG_RS13175 or WP_000989189.1

7. cyclohexane-1,2-dione acylhydrolase (decyclizing) (CHDAH)
   6-Oxohexanoate + H+ <=> Cyclohexan-1,2-dione + H2O  (cytosol)
   Genes: SG_RS11140

8. Cyanohydrin benzaldehyde-lyase (CHNZALDL)
   Cyanohydrin <=> hydrogen cyanide + Ketone  (cytosol)
   Genes: WP_001186140.1

9. cis-2-Chloro-4-carboxymethylenebut-2-en-1,4-olide cis-trans-isomerase (CLCMBCT)
   cis-2-Chlorodienelactone <=> trans-2-Chlorodienelactone  (cytosol)
   Genes: SG_RS11135 or WP_000781188.1

10. cis-3-Chloro-2-propene-1-ol:NAD+ oxidoreductase (CLPOR)
   cis-3-Chloro-2-propene-1-ol + NAD+ <=> cis-3-Chloroallyl aldehyde + H+ + NADH  (cytosol)
   Genes: WP_000645181.1 or WP_000152555.1 or SG_RS06935 or SG_RS07895 or WP_000864922.1 or SG_RS21795

11. Cephalosporin-C acetylhdrolase (CSPRNAH)
   Cephalosporin C + H2O <=> Acetate + Deacetylcephalosporin C + H+  (cytosol)
   Genes: WP_000213962.1

12. 2,2-Dialkylglycine carboxylyase(amino-transferring) (DAGCL)
   2,2-Dialkylglycine + 2 H+ + Pyruvate <=> L-alanine + CO2 + Dialkyl ketone  (cytosol)
   Genes: WP_000780207.1

13. Malonyl-CoA:3,4-dichloroaniline N-malonyltransferase (DCAMT)
   3,4-Dichloroaniline + Malonyl-CoA <=> N-(3,4-Dichlorophenyl)-malonamate + CoA  (cytosol)
   Genes: WP_000200322.1 or SG_RS07815

14. Dichloromethane chloride-lyase (chloride-hydrolysing) (DCMTHCL)
   Dichloromethane + H2O <=> 2 Hydrochloric Acid + formaldehyde  (cytosol)
   Genes: SG_RS15595 or WP_000281721.1 or SG_RS17760

15. formaldehyde:NAD+ oxidoreductase (mycothiol-formylating) (FALDOR)
   formaldehyde + Mycothiol + NAD+ <=> H+ + NADH + S-Formylmycothiol  (cytosol)
   Genes: SG_RS19720 or WP_001289141.1 or WP_000799943.1

16. 5,6-dihydro-5-fluorouracil amidohydrolase (DHFUAH)
   5,6-Dihydro-5-fluorouracil + H2O <=> alpha-Fluoro-beta-ureidopropionic acid + H+  (cytosol)
   Genes: SG_RS12620

17. 5-deoxy-5-fluorocytidine aminohydrolase (DOFCAH)
   5-Deoxy-5-fluorocytidine + H2O + H+ <=> 5-Deoxy-5-fluorouridine + Ammonium  (cytosol)
   Genes: SG_RS02765

18. N-Formimino-L-aspartate iminohydrolase (FASPIH)
   H2O + N-Formimino-L-aspartate <=> N-Formyl-L-aspartate + Ammonium  (cytosol)
   Genes: SG_RS02690

19. ATP:5-fluorodeoxyuridine 5-phosphotransferase (FDOUPT)
   5-Fluorodeoxyuridine + ATP <=> 5-Fluorodeoxyuridine monophosphate + ADP  (cytosol)
   Genes: WP_001173665.1

20. ATP:5-fluorouridine 5-phosphotransferase (FUDNPT)
   5-Fluorouridine + ATP <=> 5-Fluorouridine monophosphate + ADP  (cytosol)
   Genes: SG_RS14505 or WP_000806786.1

21. 5-fluorouridine monophosphate:diphosphate phospho-alpha-D-ribosyl-transferase (FUMNPRT)
   5-Fluorouracil + H+ + 5-Phospho-alpha-D-ribose 1-diphosphate <=> 5-Fluorouridine monophosphate + Diphosphate  (cytosol)
   Genes: WP_000334205.1 or SG_RS12025

22. ATP:guanidinoethyyl-methyl-phosphate phosphotransferase (GEMPPT)
   ATP + Guanidinoethyl methyl phosphate <=> ADP + H+ + N-Phosphoguanidinoethyl methyl phosphate  (cytosol)
   Genes: SG_RS12745

23. Trichloroethanol:NAD+ Oxidoreductase (HMR_7038), EC 1.1.1.1
   Chloral Hydrate + H+ + NADH => Trichloroethanol + H2O + NAD+  (cytosol)
   Genes: WP_000864922.1 or WP_000645181.1 or WP_000152555.1 or SG_RS06935 or SG_RS07895 or SG_RS21795

24. 4-Hydroxymethylsalicylaldehyde: NAD+ Oxidoreductase (HMSALDOR)
   2-Hydroxy-4-hydroxymethyl-benzaldehyde + H2O + NAD+ <=> 4-Hydroxymethylsalicylate + 2 H+ + NADH  (cytosol)
   Genes: WP_000799943.1 or SG_RS19720 or WP_001289141.1

25. 1-Hydroxy-2-naphthaldehyde: NAD+ Oxidoreductase (HNALDOR)
   1-Hydroxy-2-naphthaldehyde + H2O + NAD+ <=> 1-Hydroxy-2-naphthoate + 2 H+ + NADH  (cytosol)
   Genes: SG_RS19720 or WP_001289141.1 or WP_000799943.1

26. 2-hydroxy-6-oxocyclohexane-1-carbonyl-CoA hydrolase (decyclizing) (HOCHCCOAH)
   6-Oxo-2-hydroxycyclohexane-1-carboxyl-CoA + H2O <=> 3-Hydroxypimelyl-CoA + H+  (cytosol)
   Genes: WP_000425484.1 or SG_RS11225

27. 6-oxocyclohex-1-ene-1-carbonyl-CoA hydrolase (decyclizing) (OCHCCOAH)
   6-Ketoxycyclohex-1-ene-1-carboxyl-CoA + 2 H2O <=> 3-Hydroxypimelyl-CoA + H+  (cytosol)
   Genes: SG_RS10390

28. 4-hydroxy-5-phenyltetrahydro-1,3-oxazin-2-one:NAD+ oxidoreductase (HPTHOOR)
   4-Hydroxy-5-phenyltetrahydro-1,3-oxazin-2-one + NAD+ <=> 5-Phenyl-1,3-oxazinane-2,4-dione + H+ + NADH  (cytosol)
   Genes: SG_RS21795 or SG_RS06935 or WP_000152555.1 or SG_RS07895 or WP_000645181.1 or WP_000864922.1

29. 3-Isopropylbut-3-enoyl-CoA thioesterase (IPBET)
   3-Isopropylbut-3-enoyl-CoA + H2O <=> 3-Isopropylbut-3-enoic acid + CoA + 2 H+  (cytosol)
   Genes: SG_RS11225 or WP_000425484.1

30. 4-Isopropenyl-2-oxy-cyclohexanecarboxyl-CoA Hydrolase (IPOCHCCOAH)
   4-Isopropenyl-2-ketocyclohexane-1-carboxyl-CoA + H2O <=> 3-Isopropenylpimelyl-CoA + H+  (cytosol)
   Genes: SG_RS10390

31. 2-Ketocyclohexane-1-carboxyl-CoA Hydrolase (KCHCCOAH)
   2-Oxocyclohexane-1-carbonyl-CoA + H2O <=> 2 H+ + Pimeloyl-CoA  (cytosol)
   Genes: WP_000425484.1 or SG_RS11225

32. ATP:5-methyldeoxycytidine-5-phosphate phosphotransferase (MDOCPPT)
   ATP + Deoxy-5-methylcytidylate <=> 5-Methyldeoxycytidine diphosphate + ADP  (cytosol)
   Genes: WP_000224567.1

33. 3-Methylsalicylaldehyde: NAD+ Oxidoreductase (MSALDOR)
   H2O + 2-Hydroxy-3-methylbenzaldehyde + NAD+ <=> 3-Methylsalicylate + 2 H+ + NADH  (cytosol)
   Genes: WP_000799943.1 or SG_RS19720 or WP_001289141.1

34. 1-Naphthaldehyde: NAD+ Oxidoreductase (NPTHALDOR)
   1-Naphthaldehyde + H2O + NAD+ <=> alpha-Naphthoic acid + 2 H+ + NADH  (cytosol)
   Genes: SG_RS19720 or WP_001289141.1 or WP_000799943.1

35. 2-Naphthaldehyde: NAD+ Oxidoreductase (NPTHLTOR)
   2-Naphthaldehyde + H2O + NAD+ <=> beta-Naphthoic acid + 2 H+ + NADH  (cytosol)
   Genes: WP_000799943.1 or WP_001289141.1 or SG_RS19720

36. 6-Oxo-2-hydroxy-7-(4-chlorophenyl)-3,8,8-trichloroocta-2E,4E,7E-trienoate hydrolase (OHTCOTH)
   6-Oxo-2-hydroxy-7-(4-chlorophenyl)-3,8,8-trichloroocta-2E,4E,7E- trienoate + H2O <=> 2-(4-Chlorophenyl)-3,3-dichloropropenoate + H+ + 2-Hydroxy-3-chloropenta-2,4-dienoate  (cytosol)
   Genes: SG_RS10390

37. Penicillin hydrolase (PCNH)
   H2O + Penicillin <=> H+ + Penicilloic acid  (cytosol)
   Genes: SG_RS12620

38. Penicillin G Hydrolase (PNCLNH)
   H2O + Penicillin G => Benzylpenicilloic acid + H+  (cytosol)
   Genes: SG_RS12620

39. Paraoxon Hydrolase (POXNH)
   H2O + Paraoxon <=> 4-nitrophenolate + Diethylphosphoric acid + H+  (cytosol)
   Genes: SG_RS02225 or WP_024131456.1

40. Parathion Hydrolase (PTHNH)
   H2O + Parathion <=> 4-nitrophenolate + Diethylthiophosphoric acid + H+  (cytosol)
   Genes: SG_RS02225 or WP_024131456.1

41. 2-phenyl-1,3-propanediol monocarbamate:NAD+ oxidoreductase (PPDMCOR)
   2-Phenyl-1,3-propanediol monocarbamate + NAD+ <=> 3-Carbamoyl-2-phenylpropionaldehyde + H+ + NADH  (cytosol)
   Genes: WP_000864922.1 or WP_000645181.1 or WP_000152555.1 or SG_RS07895 or SG_RS06935 or SG_RS21795

42. Styrene-oxide isomerase (SOI)
   Styrene oxide <=> phenylacetaldehyde  (cytosol)
   Genes: WP_071590449.1

43. trans-3-Chloro-2-propene-1-ol:NAD+ oxidoreductase (TCLPOR)
   NAD+ + trans-3-Chloro-2-propene-1-ol <=> H+ + NADH + trans-3-Chloroallyl aldehyde  (cytosol)
   Genes: WP_000864922.1 or WP_000152555.1 or SG_RS06935 or SG_RS07895 or WP_000645181.1 or SG_RS21795

44. 6-thioinosine 5-monophosphate:NAD+ oxidoreductase (TIMNPOR)
   6-Thioinosine 5-monophosphate + H2O + NAD+ <=> 6-Thioxanthine 5-monophosphate + H+ + NADH  (cytosol)
   Genes: WP_000944174.1

45. ATP:viomycin O-phosphotransferase (VMCNPT)
   ATP + Viomycin <=> ADP + H+ + O-Phosphoviomycin  (cytosol)
   Genes: SG_RS20625 or WP_000002900.1